Organism: Homo sapiens
Category: Metabolite Pathway / Metabolic

## Summary
A triglyceride (TG, triacylglycerol, TAG, or triacylglyceride) is an ester derived from glycerol and three fatty acids. Triglycerides are the main constituents of body fat in humans and other animals, as well as vegetable fat. They are also present in the blood to enable the bidirectional transference of adipose fat and blood glucose from the liver, and are a major component of human skin oils. (Wikipedia) De novo biosynthesis of triglycerides is also known as the phosphatidic acid pathway, and it is mainly associated with the liver and adipose tissue. All membrane-localized enzymes are coloured dark green in the image. First, dihydroxyacetone phosphate (or glycerone phosphate) from glycolysis is used by the cytosolic enzyme glycerol-3-phosphate dehydrogenase [NAD(+)] to synthesize sn-glycerol 3-phosphate. Second, the mitochondrial outer membrane enzyme glycerol-3-phosphate acyltransferase esterifies an acyl-group to the sn-1 position of sn-glycerol 3-phosphate to form 1-acyl-sn-glycerol 3-phosphate (lysophosphatidic acid or LPA). The next three steps are localized to the endoplasmic reticulum membrane. The enzyme 1-acyl-sn-glycerol-3-phosphate acyltransferase converts LPA into phosphatidic acid (1,2-diacyl-sn-glycerol 3-phosphate) by esterifying an acyl-group to the sn-2 position of the glycerol backbone. Next, magnesium-dependent phosphatidate phosphatase catalyzes the conversion of phosphatidic acid into diacylglycerol. Last, the enzyme diacylglycerol O-acyltransferase synthesizes triacylglycerol from diacylglycerol and a fatty acyl-CoA.

## Reactions and transport
1. NADH + Dihydroxyacetone phosphate + Hydrogen Ion => NAD + Glycerol 3-phosphate; catalysed by Glycerol-3-phosphate dehydrogenase [NAD(+)], cytoplasmic (GPD1)
2. Myristoleoyl-CoA + Glycerol 3-phosphate => Coenzyme A + LPA(14:1(9Z)/0:0); catalysed by Glycerol-3-phosphate acyltransferase 1, mitochondrial (GPAM)
3. Eicosanoyl-CoA + LPA(14:1(9Z)/0:0) => Coenzyme A + PA(14:1(9Z)/20:0); catalysed by 1-acyl-sn-glycerol-3-phosphate acyltransferase alpha (AGPAT1)
4. PA(14:1(9Z)/20:0) + Water => DG(14:1(9Z)/20:0/0:0) + Phosphate; catalysed by Phosphatidate phosphatase LPIN1 (LPIN1)
5. DG(14:1(9Z)/20:0/0:0) + Palmitoleyl-CoA => Coenzyme A + TG(14:1(9Z)/20:0/16:1(9Z)); catalysed by Diacylglycerol O-acyltransferase 1 (DGAT1)

## Linked pathways
Glycolysis via Dihydroxyacetone phosphate

## Proteins
Glycerol-3-phosphate acyltransferase 1, mitochondrial (GPAM, Q9HCL2); Glycerol-3-phosphate dehydrogenase [NAD(+)], cytoplasmic (GPD1, P21695); 1-acyl-sn-glycerol-3-phosphate acyltransferase alpha (AGPAT1, Q99943); Diacylglycerol O-acyltransferase 1 (DGAT1, O75907); Phosphatidate phosphatase LPIN1 (LPIN1, Q14693)

## Metabolites
Coenzyme A; DG(14:1(9Z)/20:0/0:0); Dihydroxyacetone phosphate; Eicosanoyl-CoA; Glycerol 3-phosphate; Hydrogen Ion; LPA(14:1(9Z)/0:0); Myristoleoyl-CoA; NAD; NADH; PA(14:1(9Z)/20:0); Palmitoleyl-CoA; Phosphate; TG(14:1(9Z)/20:0/16:1(9Z)); Water

## References
PMID 18238778, PMID 21873652, PMID 16214399, PMID 8944226, PMID 24549054, PMID 7772607, PMID 14702039, PMID 17974005

Pathway: De Novo Triacylglycerol Biosynthesis TG(14:1(9Z)/20:0/16:1(9Z)) (SMP0020720, PW021595)